Selenocompound metabolism - Methanothermobacter sp. KEPCO-1
KEGG pathway metk00450
Organism: Methanothermobacter sp. KEPCO-1 (Prokaryotes > Archaea > Methanobacteriota > Methanothermobacter)
Derived from the reference map by orthology, which does not show that the pathway is active here.
Only part of this genome's gene assignments is listed here.
Class: Metabolism > Metabolism of other amino acids

Reactions:
* Selenohomocysteine => L-Selenomethionine. Selenohomocysteine + 5-Methyltetrahydropteroyltri-L-glutamate <=> L-Selenomethionine + Tetrahydropteroyltri-L-glutamate (R09365, EC 2.1.1.14). Catalysed by 5-methyltetrahydropteroyltriglutamate--homocysteine methyltransferase: FVF72_07670.
* L-Selenomethionine => Selenomethionyl-tRNA(Met). ATP + L-Selenomethionine + tRNA(Met) <=> AMP + Diphosphate + Selenomethionyl-tRNA(Met) (R04773, EC 6.1.1.10). Catalysed by methionyl-tRNA synthetase: metG (FVF72_08630).
* Selenite => Hydrogen selenide. Hydrogen selenide + 3 NADP+ + 3 H2O <=> Selenite + 3 NADPH + 5 H+ (R03596, EC 1.8.1.9). Catalysed by thioredoxin reductase (NADPH): trxB (FVF72_08010).
* Methylselenic acid => Methaneselenol. 2 NADPH + 2 H+ + Methylselenic acid <=> 2 NADP+ + 2 H2O + Methaneselenol (R09372, EC 1.8.1.9). Catalysed by thioredoxin reductase (NADPH): trxB.
